Pathway: Biosynthesis of nucleotide sugars - Ruditapes philippinarum (Manila clam)
KEGG pathway rphi01250
Organism: Ruditapes philippinarum (Manila clam) (Eukaryotes > Animals > other Protostomes > Mollusks)
The steps and any description are KEGG's general ones. This genome's genes are matched to them by orthology.
Class: Pathway map

UDP-GlcNAc biosynthesis, eukaryotes, Fru-6P => UDP-GlcNAc (module M00892, complete in this genome):
1. D-Fructose 6-phosphate => D-Glucosamine 6-phosphate. L-Glutamine + D-Fructose 6-phosphate <=> L-Glutamate + D-Glucosamine 6-phosphate (R00768, EC 2.6.1.16). Catalysed by glutamine---fructose-6-phosphate transaminase (isomerizing): 132726701.
2. D-Glucosamine 6-phosphate => N-Acetyl-D-glucosamine 6-phosphate. Acetyl-CoA + D-Glucosamine 6-phosphate <=> CoA + N-Acetyl-D-glucosamine 6-phosphate (R02058, EC 2.3.1.4). Catalysed by glucosamine-phosphate N-acetyltransferase: 132757581.
3. N-Acetyl-D-glucosamine 6-phosphate <=> N-Acetyl-alpha-D-glucosamine 1-phosphate (R08193, EC 5.4.2.3). Catalysed by phosphoacetylglucosamine mutase: 132726931.
4. N-Acetyl-alpha-D-glucosamine 1-phosphate => UDP-N-acetyl-alpha-D-glucosamine. UTP + N-Acetyl-alpha-D-glucosamine 1-phosphate <=> Diphosphate + UDP-N-acetyl-alpha-D-glucosamine (R00416, EC 2.7.7.23). Catalysed by UDP-N-acetylglucosamine/UDP-N-acetylgalactosamine diphosphorylase: 132758152.

UDP-Glc biosynthesis, Glc => UDP-Glc (module M00549, complete in this genome):
1. alpha-D-Glucose => alpha-D-Glucose 6-phosphate. ATP + alpha-D-Glucose <=> ADP + alpha-D-Glucose 6-phosphate (R01786, EC 2.7.1.1). Catalysed by hexokinase: 132716372, 132735013, 132759674.
2. alpha-D-Glucose 6-phosphate => D-Glucose 1-phosphate. D-Glucose 1-phosphate <=> alpha-D-Glucose 6-phosphate (R00959, EC 5.4.2.2). Catalysed by phosphoglucomutase: 132758575; phosphoglucomutase / phosphopentomutase: 132729615, 132744740.
3. D-Glucose 1-phosphate => UDP-glucose. UTP + D-Glucose 1-phosphate <=> Diphosphate + UDP-glucose (R00289, EC 2.7.7.9). Catalysed by UTP--glucose-1-phosphate uridylyltransferase: 132729321.

GDP-Man biosynthesis, Man => GDP-Man (module M01015, complete in this genome):
1. D-Mannose => D-Mannose 6-phosphate. ATP + D-Mannose <=> ADP + D-Mannose 6-phosphate (R01326, EC 2.7.1.1). Catalysed by hexokinase: 132716372, 132735013, 132759674.
2. D-Mannose 6-phosphate <=> D-Mannose 1-phosphate (R01818, EC 5.4.2.8). Catalysed by phosphomannomutase: 132758278.
3. D-Mannose 1-phosphate => GDP-mannose. GTP + D-Mannose 1-phosphate <=> Diphosphate + GDP-mannose (R00885, EC 2.7.7.13). Catalysed by mannose-1-phosphate guanylyltransferase: 132720793, 132738691, 132750330.

UDP-Gal biosynthesis, Gal => UDP-Gal (module M00554, complete in this genome):
1. alpha-D-Galactose => alpha-D-Galactose 1-phosphate. ATP + alpha-D-Galactose <=> ADP + alpha-D-Galactose 1-phosphate (R01092, EC 2.7.1.6). Catalysed by galactokinase: 132726385.
2. alpha-D-Galactose 1-phosphate => UDP-alpha-D-galactose. UDP-glucose + alpha-D-Galactose 1-phosphate <=> D-Glucose 1-phosphate + UDP-alpha-D-galactose (R00955, EC 2.7.7.12). Catalysed by UDPglucose--hexose-1-phosphate uridylyltransferase: 132731791.

GDP-L-Fuc biosynthesis, GDP-Man => GDP-L-Fuc (module M01016, complete in this genome):
1. GDP-mannose => GDP-4-dehydro-6-deoxy-D-mannose. GDP-mannose <=> GDP-4-dehydro-6-deoxy-D-mannose + H2O (R00888, EC 4.2.1.47). Catalysed by GDPmannose 4,6-dehydratase: 132760146.
2. GDP-4-dehydro-6-deoxy-D-mannose => GDP-L-fucose. GDP-L-fucose + NADP+ <=> GDP-4-dehydro-6-deoxy-D-mannose + NADPH + H+ (R05692, EC 1.1.1.271). Catalysed by GDP-L-fucose synthase: 132721996, 132742589.

UDP-Galf biosynthesis, UDP-Glc => UDP-Galf (module M01004, complete in this genome):
1. UDP-glucose <=> UDP-alpha-D-galactose (R00291, EC 5.1.3.2). Catalysed by UDP-glucose 4-epimerase: 132724387, 132725315, 132738701, 132738719, 132745741.
2. UDP-alpha-D-galactose <=> UDP-alpha-D-galactofuranose (R00505, EC 5.4.99.9). Catalysed by UDP-galactopyranose mutase: 132721589, 132723645, 132745517, 132754322, 132760293.

GDP-L-Fuc biosynthesis, L-Fuc => GDP-L-Fuc (module M01001, complete in this genome):
1. L-Fucose => L-Fucose 1-phosphate. ATP + L-Fucose <=> ADP + L-Fucose 1-phosphate (R03161, EC 2.7.1.52). Catalysed by fucokinase: 132717150.
2. L-Fucose 1-phosphate => GDP-L-fucose. GTP + L-Fucose 1-phosphate <=> Diphosphate + GDP-L-fucose (R01951, EC 2.7.7.30). Catalysed by fucose-1-phosphate guanylyltransferase: 132747139.

UDP-Xyl/L-Ara biosynthesis, UDP-Glc => UDP-Xyl => UDP-L-Ala (module M00997, partly present):
1. UDP-glucose => UDP-glucuronate. UDP-glucose + H2O + 2 NAD+ <=> UDP-glucuronate + 2 NADH + 2 H+ (R00286, EC 1.1.1.22). Catalysed by UDPglucose 6-dehydrogenase: 132743857.
2. UDP-glucuronate => UDP-D-xylose. UDP-glucuronate <=> UDP-D-xylose + CO2 (R01384, EC 4.1.1.35). Catalysed by UDP-glucuronate decarboxylase: 132731901.
3. UDP-D-xylose <=> UDP-L-arabinose. Reaction R01473. No gene is listed for this step.

Further reactions:
* D-Fructose 6-phosphate <=> D-Mannose 6-phosphate. D-Mannose 6-phosphate <=> D-Fructose 6-phosphate (R00772, EC 5.3.1.8). Catalysed by mannose-6-phosphate isomerase: 132724783.
* N-Acetyl-alpha-D-galactosamine 1-phosphate => UDP-N-acetyl-D-galactosamine. UTP + N-Acetyl-alpha-D-galactosamine 1-phosphate <=> Diphosphate + UDP-N-acetyl-D-galactosamine (R10183, EC 2.7.7.83). Catalysed by UDP-N-acetylglucosamine/UDP-N-acetylgalactosamine diphosphorylase: 132758152.
* myo-Inositol => D-Glucuronate. myo-Inositol + Oxygen <=> D-Glucuronate + H2O (R01184, EC 1.13.99.1). Catalysed by inositol oxygenase: 132744472.
* N-Acetyl-D-glucosamine => N-Acetyl-D-glucosamine 6-phosphate. ATP + N-Acetyl-D-glucosamine <=> ADP + N-Acetyl-D-glucosamine 6-phosphate (R01201, EC 2.7.1.59). Catalysed by N-acetylglucosamine kinase: 132749802.
* alpha-D-Glucose 6-phosphate <=> D-Fructose 6-phosphate (R13199, EC 5.3.1.9). Catalysed by glucose-6-phosphate isomerase: 132750950.
* UDP-L-arabinose <=> UDP-L-arabinofuranose (R09009, EC 5.4.99.9). Catalysed by UDP-galactopyranose mutase: 132721589, 132723645, 132745517, 132754322, 132760293.
* D-Fructose => D-Fructose 6-phosphate. ATP + D-Fructose <=> ADP + D-Fructose 6-phosphate (R00760, EC 2.7.1.1). Catalysed by hexokinase: 132716372, 132735013, 132759674.
* D-Glucosamine => D-Glucosamine 6-phosphate. ATP + D-Glucosamine <=> ADP + D-Glucosamine 6-phosphate (R01961, EC 2.7.1.1). Catalysed by hexokinase: 132716372, 132735013, 132759674.
* N-Acetyl-D-galactosamine => N-Acetyl-alpha-D-galactosamine 1-phosphate. N-Acetyl-D-galactosamine + ATP <=> N-Acetyl-alpha-D-galactosamine 1-phosphate + ADP (R08967, EC 2.7.1.157). Catalysed by N-acetylgalactosamine kinase: 132741594.

Modules complete in this genome:
* UDP-Glc biosynthesis, Glc => UDP-Glc (M00549)
* UDP-Gal biosynthesis, Gal => UDP-Gal (M00554)
* UDP-GlcNAc biosynthesis, eukaryotes, Fru-6P => UDP-GlcNAc (M00892)
* GDP-L-Fuc biosynthesis, GDP-Man => GDP-L-Fuc (M01016)
* UDP-Galf biosynthesis, UDP-Glc => UDP-Galf (M01004)
* UDP-GlcNAc biosynthesis, GlcNAc => UDP-GlcNAc (M01003)
* GDP-Man biosynthesis, Man => GDP-Man (M01015)
* GDP-L-Fuc biosynthesis, L-Fuc => GDP-L-Fuc (M01001)
* GDP-Man biosynthesis, Fru-6P => GDP-Man (M01000)
